One subsystem of filtered-Reactions.tbl (DriesClose/Validation-PaRMMoSaHN), a genome-scale metabolic model of an organism or community that the file does not name: 3 reactions and 1 gene.

reaction | equation | compartment | EC | gene rule | PMID
L-Leucine:2-oxoglutarate aminotransferase | 2-Oxoglutarate + L-Leucine <=> L-Glutamate + 4MOP | cytosol | 2.6.1.42 | NOEMGP_12645 | -
L-Valine:2-oxoglutarate aminotransferase | 2-Oxoglutarate + L-Valine <=> L-Glutamate + 3-Methyl-2-oxobutanoate | cytosol | 2.6.1.42 | NOEMGP_12645 | -
L-Isoleucine:2-oxoglutarate aminotransferase | 2-Oxoglutarate + L-Isoleucine <=> L-Glutamate + 3MOP | cytosol | 2.6.1.42 | NOEMGP_12645 | -

Subsystem: L-isoleucine biosynthesis V